SRR9274673.asm1 (Gibbons-Lab/2021_microbiome_course_data): Vitamins and Cofactor Biosynthesis
Organism: an organism or community that the file does not name
5 reactions and 3 genes.
The model file names no subsystems; reactions are grouped by the subsystem or pathway that their identifiers have in BiGG, VMH, KEGG or MetaCyc, so a group may be only a fragment of its pathway.

1. Hydroxymethylpyrimidine kinase (CTP)
   4-Amino-5-hydroxymethyl-2-methylpyrimidine + CTP -> 4-Amino-2-methyl-5-phosphomethylpyrimidine + CDP + H+  (cytosol)
   Genes: k141_315_314

2. Hydroxymethylpyrimidine kinase (UTP)
   4-Amino-5-hydroxymethyl-2-methylpyrimidine + UTP -> 4-Amino-2-methyl-5-phosphomethylpyrimidine + H+ + UDP  (cytosol)
   Genes: k141_315_314

3. Hydroxymethylpyrimidine kinase (GTP)
   4-Amino-5-hydroxymethyl-2-methylpyrimidine + GTP -> 4-Amino-2-methyl-5-phosphomethylpyrimidine + GDP + H+  (cytosol)
   Genes: k141_315_314

4. 5,10-methylenetetrahydrofolate reductase (FADH2), EC 1.7.99.5
   Flavin adenine dinucleotide reduced + H+ + 5,10-Methylenetetrahydrofolate -> 5-Methyltetrahydrofolate + Flavin adenine dinucleotide oxidized  (cytosol)
   Genes: k141_78_157

5. Phosphopantothenate-cysteine ligase, EC 6.3.2.5
   D-4'-Phosphopantothenate + CTP + L-Cysteine -> N-((R)-4-Phosphopantothenoyl)-L-cysteine + CDP + H+ + Phosphate  (cytosol)
   Genes: k141_123_6